One subsystem of KBase model GCF_000833105.2, a genome-scale metabolic model of Clostridium beijerinckii: 20 reactions and 45 genes.
The model file names no subsystems; reactions are grouped by the subsystem or pathway that their identifiers have in BiGG, VMH, KEGG or MetaCyc, so a group may be only a fragment of its pathway.

1. ATP:oxaloacetate carboxy-lyase (transphosphorylating;phosphoenolpyruvate-forming), EC 4.1.1.49
   ATP + Oxaloacetate => ADP + CO2 + Phosphoenolpyruvate  (cytosol)
   Genes: LF65_RS05290

2. ATP:pyruvate 2-O-phosphotransferase, EC 2.7.1.40
   ATP + Pyruvate <=> ADP + Phosphoenolpyruvate + H+  (cytosol)
   Genes: LF65_RS02735 and LF65_RS26675

3. 2-phospho-D-glycerate hydro-lyase (phosphoenolpyruvate-forming), EC 4.2.1.11
   2-Phospho-D-glycerate <=> H2O + Phosphoenolpyruvate  (cytosol)
   Genes: LF65_RS03300

4. Salicin 6-phosphate glucohydrolase, EC 3.2.1.86
   H2O + Salicin-6P => beta-D-Glucose 6-phosphate + Saligenin  (cytosol)
   Genes: LF65_RS03690 or (LF65_RS24650 and LF65_RS25430 and LF65_RS25435 and LF65_RS13620 and LF65_RS12750 and LF65_RS21905 and LF65_RS26275 and LF65_RS22175 and LF65_RS25300 and LF65_RS18210)

5. beta-D-Glucose 6-phosphate ketol-isomerase, EC 5.3.1.9
   beta-D-Glucose 6-phosphate <=> D-fructose-6-phosphate  (cytosol)
   Genes: LF65_RS01830

6. alpha-D-Glucose 6-phosphate ketol-isomerase, EC 5.1.3.15, 5.3.1.9
   D-glucose-6-phosphate <=> beta-D-Glucose 6-phosphate  (cytosol)
   Genes: LF65_RS01830

7. D-Glyceraldehyde-3-phosphate:NAD+ oxidoreductase(phosphorylating), EC 1.2.1.12, 1.2.1.59
   NAD + Phosphate + Glyceraldehyde3-phosphate <=> NADH + H+ + 1,3-Bisphospho-D-glycerate  (cytosol)
   Genes: LF65_RS03275

8. ATP:3-phospho-D-glycerate 1-phosphotransferase, EC 2.7.2.3
   ATP + 3-Phosphoglycerate <=> ADP + 1,3-Bisphospho-D-glycerate  (cytosol)
   Genes: LF65_RS03280

9. 3-Phospho-D-glyceroyl phosphate phosphohydrolase, EC 3.6.1.7
   H2O + 1,3-Bisphospho-D-glycerate => Phosphate + H+ + 3-Phosphoglycerate  (cytosol)
   Genes: LF65_RS23170

10. 2-Phospho-D-glycerate 2,3-phosphomutase, EC 5.4.2.1, 5.4.2.11, 5.4.2.12
   2-Phospho-D-glycerate <=> 3-Phosphoglycerate  (cytosol)
   Genes: LF65_RS09345 or LF65_RS03290

11. (S)-Lactate:NAD+ oxidoreductase, EC 1.1.1.27
   NAD + L-Lactate <=> NADH + Pyruvate + H+  (cytosol)
   Genes: LF65_RS26990 and LF65_RS05230 and LF65_RS22365

12. pyruvate:thiamin diphosphate acetaldehydetransferase (decarboxylating), EC 1.2.4.1, 2.2.1.6, 4.1.1.1
   Pyruvate + TPP + H+ => CO2 + 2-Hydroxyethyl-ThPP  (cytosol)
   Genes: LF65_RS13725 and LF65_RS01275 and LF65_RS01250 and LF65_RS13730

13. D-glyceraldehyde-3-phosphate aldose-ketose-isomerase, EC 5.3.1.1
   Glyceraldehyde3-phosphate <=> Glycerone-phosphate  (cytosol)
   Genes: LF65_RS03285

14. glycogen synthase (ADPGlc), EC 2.4.1.21
   ADPglucose + glycogen(n-1) <=> ADP + Glycogen  (cytosol)
   Genes: LF65_RS27035

15. Arbutin 6-phosphate glucohydrolase, EC 3.2.1.86
   H2O + Arbutin-6P => Quinol + beta-D-Glucose 6-phosphate  (cytosol)
   Genes: LF65_RS03690 or (LF65_RS24650 and LF65_RS25430 and LF65_RS25435 and LF65_RS13620 and LF65_RS12750 and LF65_RS21905 and LF65_RS26275 and LF65_RS22175 and LF65_RS25300 and LF65_RS18210)

16. Ethanol:NAD+ oxidoreductase, EC 1.1.1.1, 1.1.1.71
   NAD + Ethanol <=> NADH + H+ + Acetaldehyde  (cytosol)
   Genes: LF65_RS01610 and LF65_RS09690 and LF65_RS21410 and LF65_RS03130 and LF65_RS21290 and LF65_RS19015

17. Acetaldehyde:NAD+ oxidoreductase, EC 1.2.1.3, 1.2.1.5
   H2O + NAD + Acetaldehyde => NADH + Acetate + 2 H+  (cytosol)
   Genes: LF65_RS03900 and LF65_RS10415

18. alpha-D-Glucose 1-phosphate 1,6-phosphomutase, EC 5.4.2.2, 5.4.2.5
   Glucose-1-phosphate <=> D-glucose-6-phosphate  (cytosol)
   Genes: LF65_RS03015 and LF65_RS01330 and LF65_RS05080

19. D-glucose 1-epimerase, EC 5.1.3.3
   D-Glucose <=> beta-D-Glucose  (cytosol)
   Genes: LF65_RS20255 and LF65_RS25125 and LF65_RS24365

20. D-glyceraldehyde 3-phosphate:NADP+ oxidoreductase, EC 1.2.1.9
   H2O + NADP + Glyceraldehyde3-phosphate => NADPH + 2 H+ + 3-Phosphoglycerate  (cytosol)
   Genes: LF65_RS14255

Genes: LF65_RS05290, LF65_RS02735, LF65_RS26675, LF65_RS03690, LF65_RS24650, LF65_RS25430, LF65_RS25435, LF65_RS13620, LF65_RS12750, LF65_RS21905, LF65_RS26275, LF65_RS22175, LF65_RS25300, LF65_RS18210, LF65_RS03275, LF65_RS03900, LF65_RS10415, LF65_RS01830, LF65_RS26990, LF65_RS05230, LF65_RS22365, LF65_RS03285, LF65_RS27035, LF65_RS03280, LF65_RS09345, LF65_RS03290, LF65_RS23170, LF65_RS01610, LF65_RS09690, LF65_RS21410, LF65_RS03130, LF65_RS21290, LF65_RS19015, LF65_RS13725, LF65_RS01275, LF65_RS01250, LF65_RS13730, LF65_RS03300, LF65_RS03015, LF65_RS01330, LF65_RS05080, LF65_RS20255, LF65_RS25125, LF65_RS24365, LF65_RS14255

Subsystem: Glycolysis / Gluconeogenesis